Pathway: O-Antigen repeat unit biosynthesis - Yersinia pseudotuberculosis PA3606
KEGG pathway ypf00542
Organism: Yersinia pseudotuberculosis PA3606 (Prokaryotes > Bacteria > Enterobacteria > Yersinia)
Derived from the reference map by orthology, which does not show that the pathway is active here.
Class: Metabolism > Glycan biosynthesis and metabolism

[Genes]
wecA (BZ19_3626): undecaprenyl-phosphate alpha-N-acetylglucosaminyl 1-phosphatetransferase [K02851; EC 2.7.8.33, 2.7.8.35]
